One subsystem of Pseudomonas_aeruginosa_H47921_SEED_model (liaochen1988/Source_code_for_Pseudomonas_Metabolomics_Paper), a genome-scale metabolic model of Pseudomonas aeruginosa: 13 reactions and 19 genes.
The model file names no subsystems; reactions are grouped by the subsystem or pathway that their identifiers have in BiGG, VMH, KEGG or MetaCyc, so a group may be only a fragment of its pathway.

1. Nicotinamide amidohydrolase, EC 3.5.1.19, 3.5.1.4
   H2O + Nicotinamide => NH3 + Niacin  (cytosol_0)
   Genes: fig|287.6621.peg.5741

2. Nicotinate D ribonucleotide diphosphate phosphoribosyltransferase, EC 2.4.2.11
   PPi + Nicotinate ribonucleotide <=> PRPP + Niacin  (cytosol_0)
   Genes: fig|287.6621.peg.5742 or fig|287.6621.peg.5164

3. Nicotinate nucleotide pyrophosphate phosphoribosyltransferase carboxylating, EC 2.4.2.19
   H+ + PRPP + Quinolinate => CO2 + PPi + Nicotinate ribonucleotide  (cytosol_0)
   Genes: fig|287.6621.peg.5317 or fig|287.6621.peg.6155

4. Nicotinate D-ribonucleotide phosphohydrolase, EC 3.1.3.5
   H2O + Nicotinate ribonucleotide => Phosphate + Nicotinate D-ribonucleoside  (cytosol_0)
   Genes: fig|287.6621.peg.4431

5. ATP:nicotinamide-nucleotide adenylyltransferase, EC 2.7.7.1, 2.7.7.18
   ATP + Nicotinate ribonucleotide <=> PPi + Deamido-NAD  (cytosol_0)
   Genes: (fig|287.6621.peg.5740 or fig|287.6621.peg.1068) or (fig|287.6621.peg.3144 or fig|287.6621.peg.6316 or fig|287.6621.peg.1592) or (fig|287.6621.peg.1068 or fig|287.6621.peg.5740)

6. deamido NAD ammonia ligase AMP forming, EC 6.3.1.5, 6.3.5.1
   ATP + NH3 + Deamido-NAD => NAD + PPi + AMP + 2 H+  (cytosol_0)
   Genes: fig|287.6621.peg.5743

7. NADPH:NAD+ oxidoreductase (B-specific), EC 1.6.1.1, 1.6.1.2, 1.6.1.3
   NAD + NADPH <=> NADH + NADP  (cytosol_0)
   Genes: fig|287.6621.peg.2163 or fig|287.6621.peg.211

8. ATP:NAD+ 2'-phosphotransferase, EC 2.7.1.23
   ATP + NAD <=> NADP + ADP + H+  (cytosol_0)
   Genes: fig|287.6621.peg.2065

9. L aspartate oxygen oxidoreductase, EC 1.4.3.16
   O2 + L-Aspartate => H2O2 + H+ + Iminoaspartate  (cytosol_0)
   Genes: fig|287.6621.peg.4981

10. glycerone phosphate iminosuccinate alkyltransferase cyclizing, EC 2.5.1.72
   Glycerone-phosphate + Iminoaspartate => 2 H2O + Phosphate + Quinolinate  (cytosol_0)
   Genes: fig|287.6621.peg.4604

11. Nicotinamide ribonucleotide phosphohydrolase, EC 3.1.3.5
   H2O + Nicotinamide ribonucleotide => Phosphate + N-Ribosylnicotinamide  (cytosol_0)
   Genes: fig|287.6621.peg.4431

12. ATP:N-ribosylnicotinamide 5'-phosphotransferase, EC 2.7.1.22
   ATP + N-Ribosylnicotinamide <=> ADP + H+ + Nicotinamide ribonucleotide  (cytosol_0)
   Genes: fig|287.6621.peg.3435 or fig|287.6621.peg.5358

13. ATP:nicotinamide-nucleotide adenylyltransferase, EC 2.7.7.1, 2.7.7.18
   ATP + Nicotinamide ribonucleotide <=> NAD + PPi  (cytosol_0)
   Genes: (fig|287.6621.peg.1592 or fig|287.6621.peg.6316 or fig|287.6621.peg.3144) or (fig|287.6621.peg.5740 or fig|287.6621.peg.1068)

Subsystem: Nicotinate and nicotinamide metabolism